adenosylcobalamin biosynthesis II (aerobic) in an organism or community that the file does not name
Subsystem of 24_shewanella_putrefaciens_gca_900457125 (hariszaf/metabolic_toy_model), a genome-scale metabolic model of an organism or community that the file does not name. It holds 3 reactions and 2 genes.
The model file names no subsystems; reactions are grouped by the subsystem or pathway that their identifiers have in BiGG, VMH, KEGG or MetaCyc, so a group may be only a fragment of its pathway.

1. S-adenosyl-L-methionine:uroporphyrinogen-III C-methyltransferase (rxn05005_c0), EC 2.1.1.107
   S-Adenosyl-L-methionine + UroporphyrinogenIII <=> S-Adenosyl-homocysteine + H+ + Precorrin 1  (cytosol)
   Genes: ENSB:3kNy_YezpjcPN9F

2. S-adenosyl-L-methionine:precorrin-1 C-methyltransferase (rxn05006_c0), EC 2.1.1.107
   S-Adenosyl-L-methionine + Precorrin 1 <=> S-Adenosyl-homocysteine + Precorrin 2  (cytosol)
   Genes: ENSB:3kNy_YezpjcPN9F

3. rxn41287_c0, EC 1.13.11.79
   O2 + FMNH2 <=> H+ + D-Erythrose4-phosphate + Dimethylbenzimidazole + dialurate  (cytosol)
   Genes: ENSB:1ReWZH-lXxEHGAs or ENSB:1ReWZH-lXxEHGAs